One subsystem of Lactobacillus salivarius strain AH43324 (Tjmoutinho/Lactobacillus), a genome-scale metabolic model of Ligilactobacillus salivarius: 4 reactions and 4 genes.
The model file names no subsystems; reactions are grouped by the subsystem or pathway that their identifiers have in BiGG, VMH, KEGG or MetaCyc, so a group may be only a fragment of its pathway.

1. 2-phenylacetamide amidohydrolase, EC 3.5.1.4
   H2O + H+ + 2-Phenylacetamide <=> NH3 + PACT  (cytosol)
   Genes: 1624__SBML_DOTFSBML_DOT__peg_._1960

2. acetaldehyde:NAD+ oxidoreductase (CoA-acetylating), EC 1.2.1.10
   NAD + CoA + Acetaldehyde <=> NADH + Acetyl-CoA + H+  (cytosol)
   Genes: 1624__SBML_DOTFSBML_DOT__peg_._1933

3. (S)-3-hydroxyacyl-CoA:NAD+ oxidoreductase, EC 1.1.1.157, 1.1.1.35
   NAD + 4 H+ + (3S)-3-Hydroxyadipyl-CoA <=> NADH + 3-Oxoadipyl-CoA  (cytosol)
   Genes: 1624__SBML_DOTFSBML_DOT__peg_._2227 or 1624__SBML_DOTFSBML_DOT__peg_._2227

4. L-Phenylalanine:2-oxoglutarate aminotransferase, EC 2.6.1.1, 2.6.1.5, 2.6.1.57
   2-Oxoglutarate + L-Phenylalanine <=> L-Glutamate + Phenylpyruvate  (cytosol)
   Genes: 1624__SBML_DOTFSBML_DOT__peg_._749

Genes: 1624__SBML_DOTFSBML_DOT__peg_._1960, 1624__SBML_DOTFSBML_DOT__peg_._1933, 1624__SBML_DOTFSBML_DOT__peg_._2227, 1624__SBML_DOTFSBML_DOT__peg_._749

Subsystem: Phenylalanine metabolism